One subsystem of Lactobacillus casei strain 867_LCAS (Tjmoutinho/Lactobacillus), a genome-scale metabolic model of Lacticaseibacillus casei: 12 reactions and 5 genes.
The model file names no subsystems; reactions are grouped by the subsystem or pathway that their identifiers have in BiGG, VMH, KEGG or MetaCyc, so a group may be only a fragment of its pathway.

reaction | equation | compartment | EC | gene rule | PMID
[Acyl-carrier-protein] acetyltransferase | CoA + H+ + hexadecanoyl-acp ⇌ Palmitoyl-CoA + ACP | cytosol | - | 1582__SBML_DOT#SBML_DOT__peg_._2761 | -
Malonyl-CoA:[acyl-carrier-protein] S-malonyltransferase | H+ + Malonyl-CoA + ACP ⇌ CoA + Malonyl-acyl-carrierprotein- | cytosol | 2.3.1.39, 2.3.1.85, 2.3.1.86 | 1582__SBML_DOT#SBML_DOT__peg_._2761 | -
butyryl-[acyl-carrier protein]:malonyl-[acyl-carrier-protein] C-acyltransferase (decarboxylating) | Butyryl-ACP + Malonyl-acyl-carrierprotein- → CO2 + 3-Oxohexanoyl-[acp] + ACP | cytosol | 2.3.1.179, 2.3.1.180, 2.3.1.41 | 1582__SBML_DOT#SBML_DOT__peg_._2759 and 1582__SBML_DOT#SBML_DOT__peg_._2764 | -
acetyl-CoA:[acyl-carrier-protein] S-acetyltransferase | Acetyl-CoA + ACP ⇌ CoA + Acetyl-ACP | cytosol | 2.3.1.179, 2.3.1.180, 2.3.1.38 | 1582__SBML_DOT#SBML_DOT__peg_._2759 and 1582__SBML_DOT#SBML_DOT__peg_._2764 | -
Acyl-[acyl-carrier-protein]:malonyl-[acyl-carrier-protein] C-acyltransferase (decarboxylating) | Malonyl-acyl-carrierprotein- + Acetyl-ACP → CO2 + Acetoacetyl-ACP + ACP | cytosol | 2.3.1.179, 2.3.1.180, 2.3.1.41 | 1582__SBML_DOT#SBML_DOT__peg_._2759 and 1582__SBML_DOT#SBML_DOT__peg_._2764 | -
hexanoyl-[acyl-carrier protein]:malonyl-[acyl-carrier-protein] C-acyltransferase (decarboxylating) | H+ + Hexanoyl-ACP + Malonyl-acyl-carrierprotein- → CO2 + 3-oxooctanoyl-acp + ACP | cytosol | 2.3.1.179, 2.3.1.180, 2.3.1.41 | 1582__SBML_DOT#SBML_DOT__peg_._2759 and 1582__SBML_DOT#SBML_DOT__peg_._2764 | -
Decanoyl-[acyl-carrier protein]:malonyl-[acyl-carrier-protein] C-acyltransferase (decarboxylating) | Decanoyl-ACP + Malonyl-acyl-carrierprotein- → CO2 + 3-oxododecanoyl-acp + ACP | cytosol | 2.3.1.179, 2.3.1.180, 2.3.1.41 | 1582__SBML_DOT#SBML_DOT__peg_._2759 and 1582__SBML_DOT#SBML_DOT__peg_._2764 | -
dodecanoyl-[acyl-carrier-protein]:malonyl-[acyl-carrier-protein] C-acyltransferase (decarboxylating) | Dodecanoyl-ACP + Malonyl-acyl-carrierprotein- → CO2 + 3-oxotetradecanoyl-acp + ACP | cytosol | 2.3.1.179, 2.3.1.180, 2.3.1.41 | 1582__SBML_DOT#SBML_DOT__peg_._2759 and 1582__SBML_DOT#SBML_DOT__peg_._2764 | -
Tetradecanoyl-[acyl-carrier protein]:malonyl-[acyl-carrier-protein] C-acyltransferase (decarboxylating) | Myristoyl-ACP + Malonyl-acyl-carrierprotein- → CO2 + 3-oxohexadecanoyl-acp + ACP | cytosol | 2.3.1.179, 2.3.1.180, 2.3.1.41 | 1582__SBML_DOT#SBML_DOT__peg_._2759 and 1582__SBML_DOT#SBML_DOT__peg_._2764 | -
Octanoyl-[acyl-carrier protein]:malonyl-[acyl-carrier-protein] C-acyltransferase (decarboxylating) | Octanoyl-ACP + Malonyl-acyl-carrierprotein- → CO2 + 3-oxodecanoyl-acp + ACP | cytosol | 2.3.1.179, 2.3.1.180, 2.3.1.41 | 1582__SBML_DOT#SBML_DOT__peg_._2759 and 1582__SBML_DOT#SBML_DOT__peg_._2764 | -
Palmitate:CoA ligase (AMP-forming) | ATP + CoA + Palmitate → PPi + AMP + H+ + Palmitoyl-CoA | cytosol | 6.2.1.3 | 1582__SBML_DOT#SBML_DOT__peg_._1883 | -
Acetyl-CoA:carbon-dioxide ligase (ADP-forming) | ATP + Acetyl-CoA + H2CO3 ⇌ ADP + Phosphate + H+ + Malonyl-CoA | cytosol | 6.4.1.2 | 1582__SBML_DOT#SBML_DOT__peg_._2388 | -

Subsystem: Fatty acid biosynthesis